Pathway: Biosynthesis of cofactors - Vreelandella sulfidaeris (part 1 of 2)
KEGG pathway hsr01240
Organism: Vreelandella sulfidaeris (Prokaryotes > Bacteria > other Gammaproteobacteria > Vreelandella)
Projected from a reference pathway through KEGG orthologs, so not all of it need apply to this organism.
Class: Pathway map

Cobalamin biosynthesis, cobyrinate a,c-diamide => cobalamin (module M00122, complete in this genome):
Step 1: Cob(II)yrinate a,c diamide => Adenosyl cobyrinate a,c diamide. 2 ATP + 2 Cob(II)yrinate a,c diamide + [Reduced NADPH---hemoprotein reductase] <=> 2 Triphosphate + 2 Adenosyl cobyrinate a,c diamide + [Oxidized NADPH---hemoprotein reductase] (R12184, EC 2.5.1.17). Catalysed by cob(I)alamin adenosyltransferase: btuR (HSBAA_23680), cobO (HSBAA_39100).
Step 2: Adenosyl cobyrinate a,c diamide => Adenosyl cobyrinate hexaamide. Adenosyl cobyrinate a,c diamide + 4 L-Glutamine + 4 ATP + 4 H2O <=> Adenosyl cobyrinate hexaamide + 4 L-Glutamate + 4 Orthophosphate + 4 ADP (R05225, EC 6.3.5.10). Catalysed by adenosylcobyric acid synthase: HSBAA_38460.
Step 3: Adenosyl cobyrinate hexaamide => Adenosyl cobinamide. ATP + Adenosyl cobyrinate hexaamide + (R)-1-Aminopropan-2-ol <=> ADP + Orthophosphate + Adenosyl cobinamide (R07302, EC 6.3.1.10). Catalysed by adenosylcobinamide-phosphate synthase: cobD_2 (HSBAA_39290).
Step 4: Adenosyl cobinamide => Adenosyl cobinamide phosphate. Adenosyl cobinamide + ATP <=> Adenosyl cobinamide phosphate + ADP (R05221, EC 2.7.1.156). Catalysed by adenosylcobinamide kinase / adenosylcobinamide-phosphate guanylyltransferase: HSBAA_39240. Alternatively: Adenosyl cobinamide + GTP <=> Adenosyl cobinamide phosphate + GDP (R06558, EC 2.7.1.156). Catalysed by adenosylcobinamide kinase / adenosylcobinamide-phosphate guanylyltransferase: HSBAA_39240.
* Alternative to steps 3-4: Adenosyl cobyrinate hexaamide => Adenosyl cobinamide phosphate. Adenosyl cobyrinate hexaamide + D-1-Aminopropan-2-ol O-phosphate + ATP <=> Adenosyl cobinamide phosphate + ADP + Orthophosphate (R06529, EC 6.3.1.10). Catalysed by adenosylcobinamide-phosphate synthase: cobD_2.
Step 5: Adenosyl cobinamide phosphate => Adenosine-GDP-cobinamide. Adenosyl cobinamide phosphate + GTP <=> Adenosine-GDP-cobinamide + Diphosphate (R05222, EC 2.7.7.62). Catalysed by adenosylcobinamide kinase / adenosylcobinamide-phosphate guanylyltransferase: HSBAA_39240.
Step 6: New starting compound: Dimethylbenzimidazole => N1-(5-Phospho-alpha-D-ribosyl)-5,6-dimethylbenzimidazole. Nicotinate D-ribonucleotide + Dimethylbenzimidazole <=> Nicotinate + N1-(5-Phospho-alpha-D-ribosyl)-5,6-dimethylbenzimidazole + H+ (R04148, EC 2.4.2.21). Catalysed by nicotinate-nucleotide--dimethylbenzimidazole phosphoribosyltransferase: HSBAA_39300.
Step 7: N1-(5-Phospho-alpha-D-ribosyl)-5,6-dimethylbenzimidazole => alpha-Ribazole. N1-(5-Phospho-alpha-D-ribosyl)-5,6-dimethylbenzimidazole + H2O <=> alpha-Ribazole + Orthophosphate (R04594, EC 3.1.3.73). Catalysed by alpha-ribazole phosphatase: HSBAA_04670, HSBAA_39250.
Step 8: Adenosine-GDP-cobinamide + alpha-Ribazole => Cobamide coenzyme. Cobamide coenzyme + GMP <=> Adenosine-GDP-cobinamide + alpha-Ribazole (R05223, EC 2.7.8.26). Catalysed by adenosylcobinamide-GDP ribazoletransferase: HSBAA_39270.

Riboflavin biosynthesis, plants and bacteria, GTP => riboflavin/FMN/FAD (module M00125, complete in this genome):
Step 1: GTP => 2,5-Diamino-6-(5-phospho-D-ribosylamino)pyrimidin-4(3H)-one. GTP + 4 H2O <=> Formate + 2,5-Diamino-6-(5-phospho-D-ribosylamino)pyrimidin-4(3H)-one + 2 Orthophosphate (R00425, EC 3.5.4.25). Catalysed by GTP cyclohydrolase II: HSBAA_15520, HSBAA_15530, ribA (HSBAA_62910); 3,4-dihydroxy 2-butanone 4-phosphate synthase / GTP cyclohydrolase II: ribB (HSBAA_19590).
Step 2: 2,5-Diamino-6-(5-phospho-D-ribosylamino)pyrimidin-4(3H)-one => 5-Amino-6-(5'-phosphoribosylamino)uracil. 2,5-Diamino-6-(5-phospho-D-ribosylamino)pyrimidin-4(3H)-one + H2O <=> 5-Amino-6-(5'-phosphoribosylamino)uracil + Ammonia (R03459, EC 3.5.4.26). Catalysed by diaminohydroxyphosphoribosylaminopyrimidine deaminase / 5-amino-6-(5-phosphoribosylamino)uracil reductase: HSBAA_19570.
Step 3: 5-Amino-6-(5'-phosphoribosylamino)uracil => 5-Amino-6-(5'-phospho-D-ribitylamino)uracil. 5-Amino-6-(5'-phospho-D-ribitylamino)uracil + NADP+ <=> 5-Amino-6-(5'-phosphoribosylamino)uracil + NADPH + H+ (R03458, EC 1.1.1.193). Catalysed by diaminohydroxyphosphoribosylaminopyrimidine deaminase / 5-amino-6-(5-phosphoribosylamino)uracil reductase: HSBAA_19570.
Step 4: 5-Amino-6-(5'-phospho-D-ribitylamino)uracil => 5-Amino-6-(1-D-ribitylamino)uracil. 5-Amino-6-(5'-phospho-D-ribitylamino)uracil + H2O <=> 5-Amino-6-(1-D-ribitylamino)uracil + Orthophosphate (R07280, EC 3.1.3.104). Catalysed by FMN hydrolase / 5-amino-6-(5-phospho-D-ribitylamino)uracil phosphatase: HSBAA_64640, HSBAA_64650.
Step 5: New starting compound: D-Ribulose 5-phosphate => L-3,4-Dihydroxybutan-2-one 4-phosphate. D-Ribulose 5-phosphate <=> L-3,4-Dihydroxybutan-2-one 4-phosphate + Formate (R07281, EC 4.1.99.12). Catalysed by 3,4-dihydroxy 2-butanone 4-phosphate synthase / GTP cyclohydrolase II: ribB.
Step 6: 5-Amino-6-(1-D-ribitylamino)uracil + L-3,4-Dihydroxybutan-2-one 4-phosphate => 6,7-Dimethyl-8-(D-ribityl)lumazine. 5-Amino-6-(1-D-ribitylamino)uracil + L-3,4-Dihydroxybutan-2-one 4-phosphate <=> 6,7-Dimethyl-8-(D-ribityl)lumazine + 2 H2O + Orthophosphate (R04457, EC 2.5.1.78). Catalysed by 6,7-dimethyl-8-ribityllumazine synthase: ribH (HSBAA_19600).
Step 7: 6,7-Dimethyl-8-(D-ribityl)lumazine => Riboflavin. 2 6,7-Dimethyl-8-(D-ribityl)lumazine <=> Riboflavin + 5-Amino-6-(1-D-ribitylamino)uracil (R00066, EC 2.5.1.9). Catalysed by riboflavin synthase: HSBAA_36610.
Step 8: Riboflavin => FMN. ATP + Riboflavin <=> ADP + FMN (R00549, EC 2.7.1.26). Catalysed by riboflavin kinase / FMN adenylyltransferase: HSBAA_56210.
Step 9: FMN => FAD. ATP + FMN <=> Diphosphate + FAD (R00161, EC 2.7.7.2). Catalysed by riboflavin kinase / FMN adenylyltransferase: HSBAA_56210.

Coenzyme A biosynthesis, pantothenate => CoA (module M00120, complete in this genome):
Step 1: Pantothenate => D-4'-Phosphopantothenate. ATP + Pantothenate <=> ADP + D-4'-Phosphopantothenate (R03018, EC 2.7.1.33). Catalysed by type III pantothenate kinase: HSBAA_02870.
Step 2: D-4'-Phosphopantothenate => (R)-4'-Phosphopantothenoyl-L-cysteine. CTP + D-4'-Phosphopantothenate + L-Cysteine <=> CMP + Diphosphate + (R)-4'-Phosphopantothenoyl-L-cysteine (R04231, EC 6.3.2.5). Catalysed by phosphopantothenoylcysteine decarboxylase / phosphopantothenate---cysteine ligase: HSBAA_06960.
Step 3: (R)-4'-Phosphopantothenoyl-L-cysteine => Pantetheine 4'-phosphate. (R)-4'-Phosphopantothenoyl-L-cysteine <=> Pantetheine 4'-phosphate + CO2 (R03269, EC 4.1.1.36). Catalysed by phosphopantothenoylcysteine decarboxylase / phosphopantothenate---cysteine ligase: HSBAA_06960.
Step 4: Pantetheine 4'-phosphate => Dephospho-CoA. ATP + Pantetheine 4'-phosphate <=> Diphosphate + Dephospho-CoA (R03035, EC 2.7.7.3). Catalysed by pantetheine-phosphate adenylyltransferase: HSBAA_53930.
Step 5: Dephospho-CoA => CoA. ATP + Dephospho-CoA <=> ADP + CoA (R00130, EC 2.7.1.24). Catalysed by dephospho-CoA kinase: HSBAA_28940.

Adenine ribonucleotide biosynthesis, IMP => ADP,ATP (module M00049, complete in this genome):
Step 1: IMP => N6-(1,2-Dicarboxyethyl)-AMP. GTP + IMP + L-Aspartate <=> GDP + Orthophosphate + N6-(1,2-Dicarboxyethyl)-AMP (R01135, EC 6.3.4.4). Catalysed by adenylosuccinate synthase: purA (HSBAA_23660).
Step 2: N6-(1,2-Dicarboxyethyl)-AMP => AMP. N6-(1,2-Dicarboxyethyl)-AMP <=> Fumarate + AMP (R01083, EC 4.3.2.2). Catalysed by adenylosuccinate lyase: HSBAA_17490.
Step 3: AMP => ADP. ATP + AMP <=> 2 ADP (R00127, EC 2.7.4.3). Catalysed by adenylate kinase: adk (HSBAA_52790).
Step 4: ADP => ATP. ATP + NDP <=> ADP + Nucleoside triphosphate (R00331, EC 2.7.4.6). Catalysed by nucleoside-diphosphate kinase: HSBAA_09100.

Lipoic acid biosynthesis, plants and bacteria, octanoyl-ACP => dihydrolipoyl-E2/H (module M00881, complete in this genome):
Step 1: Octanoyl-[acp] => [Lipoyl-carrier protein E2]-N6-octanoyl-L-lysine. Octanoyl-[acp] + Lipoyl-carrier protein E2 <=> [Lipoyl-carrier protein E2]-N6-octanoyl-L-lysine + Acyl-carrier protein (R12427, EC 2.3.1.181). Catalysed by lipoyl(octanoyl) transferase: HSBAA_37950.
Step 2: [Lipoyl-carrier protein E2]-N6-octanoyl-L-lysine => Enzyme N6-(dihydrolipoyl)lysine. [Lipoyl-carrier protein E2]-N6-octanoyl-L-lysine + [Fe-S] cluster scaffold protein carrying a [4Fe-4S]2+ cluster + 2 S-Adenosyl-L-methionine + 2 Reduced [2Fe-2S] ferredoxin + 8 H+ <=> Enzyme N6-(dihydrolipoyl)lysine + [Fe-S] cluster scaffold protein + 2 Hydrogen sulfide + 4 Fe2+ + 2 L-Methionine + 2 5'-Deoxyadenosine + 2 Oxidized [2Fe-2S] ferredoxin (R12423, EC 2.8.1.8). Catalysed by lipoyl synthase: HSBAA_37930.
Step 3: From the substrate of step 1: Octanoyl-[acp] => [Glycine cleavage system H]-N6-octanoyl-L-lysine. Octanoyl-[acp] + Glycine cleavage system H <=> [Glycine cleavage system H]-N6-octanoyl-L-lysine + Acyl-carrier protein (R12428, EC 2.3.1.181). Catalysed by lipoyl(octanoyl) transferase: HSBAA_37950.
Step 4: [Glycine cleavage system H]-N6-octanoyl-L-lysine => Dihydrolipoylprotein. [Glycine cleavage system H]-N6-octanoyl-L-lysine + [Fe-S] cluster scaffold protein carrying a [4Fe-4S]2+ cluster + 2 S-Adenosyl-L-methionine + 2 Reduced [2Fe-2S] ferredoxin + 8 H+ <=> Dihydrolipoylprotein + [Fe-S] cluster scaffold protein + 2 Hydrogen sulfide + 4 Fe2+ + 2 L-Methionine + 2 5'-Deoxyadenosine + 2 Oxidized [2Fe-2S] ferredoxin (R12424, EC 2.8.1.8). Catalysed by lipoyl synthase: HSBAA_37930.

Glutathione biosynthesis, glutamate => glutathione (module M00118, complete in this genome):
Step 1: L-Glutamate => gamma-L-Glutamyl-L-cysteine. ATP + L-Glutamate + L-Cysteine <=> ADP + Orthophosphate + gamma-L-Glutamyl-L-cysteine (R00894, EC 6.3.2.2). Catalysed by glutamate---cysteine ligase: HSBAA_20160.
Step 2: gamma-L-Glutamyl-L-cysteine => Glutathione. ATP + gamma-L-Glutamyl-L-cysteine + Glycine <=> ADP + Orthophosphate + Glutathione (R00497, EC 6.3.2.3). Catalysed by glutathione synthase: gshB (HSBAA_00770).

Cobalamin biosynthesis, aerobic, uroporphyrinogen III => precorrin 2 => cobyrinate a,c-diamide (module M00925, partly present):
Step 1: Uroporphyrinogen III => Precorrin 2. 2 S-Adenosyl-L-methionine + Uroporphyrinogen III <=> 2 S-Adenosyl-L-homocysteine + Precorrin 2 (R03194, EC 2.1.1.107). Catalysed by uroporphyrin-III C-methyltransferase: HSBAA_13490, HSBAA_36880; uroporphyrin-III C-methyltransferase: HSBAA_64850.
Step 2: Precorrin 2 => Precorrin 3A. S-Adenosyl-L-methionine + Precorrin 2 <=> S-Adenosyl-L-homocysteine + Precorrin 3A + H+ (R03948, EC 2.1.1.130). Catalysed by precorrin-2/cobalt-factor-2 C20-methyltransferase: HSBAA_38950.
Step 3: Precorrin 3A => Precorrin 3B. Precorrin 3A + Oxygen + NADH + H+ <=> Precorrin 3B + NAD+ + H2O (R05217, EC 1.14.13.83). Catalysed by precorrin-3B synthase: HSBAA_38990.
Step 4: Precorrin 3B => Precorrin 4. S-Adenosyl-L-methionine + Precorrin 3B <=> S-Adenosyl-L-homocysteine + Precorrin 4 (R05180, EC 2.1.1.131). Catalysed by precorrin-3B C17-methyltransferase / cobalt-factor III methyltransferase: cobJ (HSBAA_38940).
Step 5: Precorrin 4 => Precorrin 5. S-Adenosyl-L-methionine + Precorrin 4 <=> S-Adenosyl-L-homocysteine + Precorrin 5 (R05181, EC 2.1.1.133). Catalysed by precorrin-4/cobalt-precorrin-4 C11-methyltransferase: cobM (HSBAA_38870).
Step 6: Precorrin 5 => Precorrin 6X. Precorrin 6X + Acetate + S-Adenosyl-L-homocysteine <=> Precorrin 5 + S-Adenosyl-L-methionine + H2O (R05219, EC 2.1.1.152). Catalysed by precorrin-6A synthase: cobF (HSBAA_38860).
Step 7: Precorrin 6X => Precorrin 6Y. Precorrin 6Y + NADP+ <=> Precorrin 6X + NADPH + H+ (R05150, EC 1.3.1.54). Catalysed by precorrin-6A/cobalt-precorrin-6A reductase: HSBAA_38930.
Step 8: Precorrin 6Y => Precorrin 8X. 2 S-Adenosyl-L-methionine + Precorrin 6Y <=> 2 S-Adenosyl-L-homocysteine + Precorrin 8X + CO2 (R05149, EC 2.1.1.132). Catalysed by precorrin-6B C5,15-methyltransferase / cobalt-precorrin-6B C5,C15-methyltransferase: HSBAA_38910.
Step 9: Precorrin 8X <=> Hydrogenobyrinate (R05177, EC 5.4.99.61). Catalysed by precorrin-8X/cobalt-precorrin-8 methylmutase: cobH (HSBAA_38970).
Step 10: Hydrogenobyrinate => Hydrogenobyrinate a,c diamide. Hydrogenobyrinate + 2 L-Glutamine + 2 ATP + 2 H2O <=> Hydrogenobyrinate a,c diamide + 2 Orthophosphate + 2 L-Glutamate + 2 ADP (R05224, EC 6.3.5.9). Catalysed by cobyrinic acid a,c-diamide synthase: HSBAA_39090.
Step 11: Hydrogenobyrinate a,c diamide => Cob(II)yrinate a,c diamide. Hydrogenobyrinate a,c diamide + Cobalt ion + ATP + H2O <=> Cob(II)yrinate a,c diamide + Orthophosphate + ADP + H+ (R05227, EC 6.6.1.2). Catalysed by cobaltochelatase CobN: HSBAA_39000; cobaltochelatase CobS: HSBAA_30970, HSBAA_63420.

Cobalamin biosynthesis, anaerobic, uroporphyrinogen III => sirohydrochlorin => cobyrinate a,c-diamide (module M00924, partly present):
Step 1: Uroporphyrinogen III => Precorrin 2. Reaction R03194 (HSBAA_13490, HSBAA_36880, HSBAA_64850), as in step 1 of module M00925.
Step 2: Precorrin 2 => Sirohydrochlorin. Reaction R03947. No gene is listed for this step.
Step 3: Sirohydrochlorin => Cobalt-sirohydrochlorin. Reaction R05807. No gene is listed for this step.
Step 4: Cobalt-sirohydrochlorin => Cobalt-factor III. Cobalt-sirohydrochlorin + S-Adenosyl-L-methionine <=> Cobalt-factor III + S-Adenosyl-L-homocysteine (R05808, EC 2.1.1.151). Catalysed by precorrin-2/cobalt-factor-2 C20-methyltransferase: HSBAA_38950.
Step 5: Cobalt-factor III => Cobalt-precorrin 4. S-Adenosyl-L-methionine + Cobalt-factor III + Reduced acceptor <=> S-Adenosyl-L-homocysteine + Cobalt-precorrin 4 + Acceptor (R11580, EC 2.1.1.272). Catalysed by precorrin-3B C17-methyltransferase / cobalt-factor III methyltransferase: cobJ.
Step 6: Cobalt-precorrin 4 => Cobalt-precorrin 5A. Cobalt-precorrin 4 + S-Adenosyl-L-methionine <=> Cobalt-precorrin 5A + S-Adenosyl-L-homocysteine (R05810, EC 2.1.1.271). Catalysed by precorrin-4/cobalt-precorrin-4 C11-methyltransferase: cobM.
Step 7: Cobalt-precorrin 5A => Cobalt-precorrin 5B. Cobalt-precorrin 5A + H2O <=> Cobalt-precorrin 5B + Acetaldehyde (R07772, EC 3.7.1.12). Catalysed by cobalt-precorrin 5A hydrolase: HSBAA_38880.
Step 8: Cobalt-precorrin 5B => Cobalt-precorrin 6. Reaction R07773. No gene is listed for this step.
Step 9: Cobalt-precorrin 6 => Cobalt-dihydro-precorrin 6. Cobalt-precorrin 6 + NADH + H+ <=> Cobalt-dihydro-precorrin 6 + NAD+ (R05812, EC 1.3.1.106). Catalysed by precorrin-6A/cobalt-precorrin-6A reductase: HSBAA_38930.
Step 10: Cobalt-dihydro-precorrin 6 => Cobalt-precorrin 7. Cobalt-dihydro-precorrin 6 + S-Adenosyl-L-methionine <=> Cobalt-precorrin 7 + S-Adenosyl-L-homocysteine + CO2 (R07774, EC 2.1.1.196). Catalysed by precorrin-6B C5,15-methyltransferase / cobalt-precorrin-6B C5,C15-methyltransferase: HSBAA_38910.
Step 11: Cobalt-precorrin 7 => Cobalt-precorrin 8. Cobalt-precorrin 7 + S-Adenosyl-L-methionine <=> Cobalt-precorrin 8 + S-Adenosyl-L-homocysteine (R07775, EC 2.1.1.289). Catalysed by precorrin-6B C5,15-methyltransferase / cobalt-precorrin-6B C5,C15-methyltransferase: HSBAA_38910.
Step 12: Cobalt-precorrin 8 <=> Cobyrinate (R05814, EC 5.4.99.60). Catalysed by precorrin-8X/cobalt-precorrin-8 methylmutase: cobH.
Step 13: Cobyrinate => Cob(II)yrinate a,c diamide. Cobyrinate + 2 L-Glutamine + 2 ATP + 2 H2O <=> Cob(II)yrinate a,c diamide + 2 L-Glutamate + 2 ADP + 2 Orthophosphate (R05815, EC 6.3.5.11). Catalysed by cobyrinic acid a,c-diamide synthase: HSBAA_39090.

Heme biosynthesis, plants and bacteria, glutamate => heme (module M00121, partly present):
Step 1: L-Glutamate => L-Glutamyl-tRNA(Glu). Reaction R05578. No gene is listed for this step.
Step 2: L-Glutamyl-tRNA(Glu) => (S)-4-Amino-5-oxopentanoate. Reaction R04109. No gene is listed for this step.
Step 3: (S)-4-Amino-5-oxopentanoate => 5-Aminolevulinate. 5-Aminolevulinate <=> (S)-4-Amino-5-oxopentanoate (R02272, EC 5.4.3.8). Catalysed by glutamate-1-semialdehyde 2,1-aminomutase: HSBAA_66840.
Step 4: 5-Aminolevulinate => Porphobilinogen. 2 5-Aminolevulinate <=> Porphobilinogen + 2 H2O (R00036, EC 4.2.1.24). Catalysed by porphobilinogen synthase: HSBAA_53590.
Step 5: Porphobilinogen => Hydroxymethylbilane. 4 Porphobilinogen + H2O <=> Hydroxymethylbilane + 4 Ammonia (R00084, EC 2.5.1.61). Catalysed by hydroxymethylbilane synthase: hemC (HSBAA_64800).
Step 6: Hydroxymethylbilane => Uroporphyrinogen III. Hydroxymethylbilane <=> Uroporphyrinogen III + H2O (R03165, EC 4.2.1.75). Catalysed by uroporphyrinogen-III synthase: HSBAA_64810.
Step 7: Uroporphyrinogen III => Coproporphyrinogen III. Uroporphyrinogen III <=> Coproporphyrinogen III + 4 CO2 (R03197, EC 4.1.1.37). Catalysed by uroporphyrinogen decarboxylase: HSBAA_62920, HSBAA_62930.
Step 8: Coproporphyrinogen III => Protoporphyrinogen IX. Coproporphyrinogen III + Oxygen <=> Protoporphyrinogen IX + 2 CO2 + 2 H2O (R03220, EC 1.3.3.3). Catalysed by coproporphyrinogen III oxidase: hemF (HSBAA_08910). Alternatively: Coproporphyrinogen III + 2 S-Adenosyl-L-methionine <=> Protoporphyrinogen IX + 2 CO2 + 2 L-Methionine + 2 5'-Deoxyadenosine (R06895, EC 1.3.98.3). Catalysed by oxygen-independent coproporphyrinogen III oxidase: HSBAA_52480.
Step 9: Protoporphyrinogen IX => Protoporphyrin. Protoporphyrinogen IX + 3 Acceptor <=> Protoporphyrin + 3 Reduced acceptor (R12605, EC 1.3.99.-). Catalysed by protoporphyrinogen IX oxidase: HSBAA_40050, HSBAA_66810.
Step 10: Protoporphyrin => Heme. Reaction R00310. No gene is listed for this step.

Pimeloyl-ACP biosynthesis, BioC-BioH pathway, malonyl-ACP => pimeloyl-ACP (module M00572, partly present):
Step 1: Malonyl-[acyl-carrier protein] => Malonyl-[acp] methyl ester. S-Adenosyl-L-methionine + Malonyl-[acyl-carrier protein] <=> S-Adenosyl-L-homocysteine + Malonyl-[acp] methyl ester (R09543, EC 2.1.1.197). Catalysed by malonyl-CoA O-methyltransferase: bioC (HSBAA_08640).
Step 2: Malonyl-[acp] methyl ester => 3-Ketoglutaryl-[acp] methyl ester. Malonyl-[acp] methyl ester + Malonyl-[acyl-carrier protein] <=> 3-Ketoglutaryl-[acp] methyl ester + CO2 + Acyl-carrier protein (R10115, EC 2.3.1.179, 2.3.1.41). Catalysed by 3-oxoacyl-[acyl-carrier-protein] synthase I: fabB (HSBAA_02440); 3-oxoacyl-[acyl-carrier-protein] synthase II: fabF (HSBAA_25390).
Step 3: 3-Ketoglutaryl-[acp] methyl ester => 3-Hydroxyglutaryl-[acp] methyl ester. 3-Ketoglutaryl-[acp] methyl ester + NADPH + H+ <=> 3-Hydroxyglutaryl-[acp] methyl ester + NADP+ (R10116, EC 1.1.1.100). Catalysed by 3-oxoacyl-[acyl-carrier protein] reductase: HSBAA_25370, HSBAA_27930, HSBAA_57410, HSBAA_65490.
Step 4: 3-Hydroxyglutaryl-[acp] methyl ester => Enoylglutaryl-[acp] methyl ester. 3-Hydroxyglutaryl-[acp] methyl ester <=> Enoylglutaryl-[acp] methyl ester + H2O (R10117, EC 4.2.1.59). Catalysed by 3-hydroxyacyl-[acyl-carrier-protein] dehydratase: fabZ (HSBAA_07490).
Step 5: Enoylglutaryl-[acp] methyl ester => Glutaryl-[acp] methyl ester. Reaction R10118. No gene is listed for this step.
Step 6: Glutaryl-[acp] methyl ester => 3-Ketopimeloyl-[acp] methyl ester. Glutaryl-[acp] methyl ester + Malonyl-[acyl-carrier protein] <=> 3-Ketopimeloyl-[acp] methyl ester + CO2 + Acyl-carrier protein (R10119, EC 2.3.1.179, 2.3.1.41). Catalysed by 3-oxoacyl-[acyl-carrier-protein] synthase I: fabB; 3-oxoacyl-[acyl-carrier-protein] synthase II: fabF.
Step 7: 3-Ketopimeloyl-[acp] methyl ester => 3-Hydroxypimeloyl-[acp] methyl ester. 3-Ketopimeloyl-[acp] methyl ester + NADPH + H+ <=> 3-Hydroxypimeloyl-[acp] methyl ester + NADP+ (R10120, EC 1.1.1.100). Catalysed by 3-oxoacyl-[acyl-carrier protein] reductase: HSBAA_25370, HSBAA_27930, HSBAA_57410, HSBAA_65490.
Step 8: 3-Hydroxypimeloyl-[acp] methyl ester => Enoylpimeloyl-[acp] methyl ester. 3-Hydroxypimeloyl-[acp] methyl ester <=> Enoylpimeloyl-[acp] methyl ester + H2O (R10121, EC 4.2.1.59). Catalysed by 3-hydroxyacyl-[acyl-carrier-protein] dehydratase: fabZ.
Step 9: Enoylpimeloyl-[acp] methyl ester => Pimeloyl-[acyl-carrier protein] methyl ester. Reaction R10122. No gene is listed for this step.
Step 10: Pimeloyl-[acyl-carrier protein] methyl ester => Pimeloyl-[acyl-carrier protein]. Pimeloyl-[acyl-carrier protein] methyl ester + H2O <=> Pimeloyl-[acyl-carrier protein] + Methanol (R09725, EC 3.1.1.85). Catalysed by pimeloyl-[acyl-carrier protein] methyl ester esterase: HSBAA_08660.

Menaquinone biosynthesis, chorismate (+ polyprenyl-PP) => menaquinol (module M00116, partly present):
Step 1: Chorismate <=> Isochorismate (R01717, EC 5.4.4.2). Catalysed by menaquinone-specific isochorismate synthase: menF (HSBAA_59620).
Step 2: Isochorismate => 2-Succinyl-5-enolpyruvyl-6-hydroxy-3-cyclohexene-1-carboxylate. Isochorismate + 2-Oxoglutarate <=> 2-Succinyl-5-enolpyruvyl-6-hydroxy-3-cyclohexene-1-carboxylate + CO2 (R08165, EC 2.2.1.9). Catalysed by 2-succinyl-5-enolpyruvyl-6-hydroxy-3-cyclohexene-1-carboxylate synthase: HSBAA_59600.
Step 3: 2-Succinyl-5-enolpyruvyl-6-hydroxy-3-cyclohexene-1-carboxylate => (1R,6R)-6-Hydroxy-2-succinylcyclohexa-2,4-diene-1-carboxylate. 2-Succinyl-5-enolpyruvyl-6-hydroxy-3-cyclohexene-1-carboxylate <=> (1R,6R)-6-Hydroxy-2-succinylcyclohexa-2,4-diene-1-carboxylate + Pyruvate (R08166, EC 4.2.99.20). Catalysed by 2-succinyl-6-hydroxy-2,4-cyclohexadiene-1-carboxylate synthase: menH (HSBAA_59590).
Step 4: (1R,6R)-6-Hydroxy-2-succinylcyclohexa-2,4-diene-1-carboxylate => 2-Succinylbenzoate. 2-Succinylbenzoate + H2O <=> (1R,6R)-6-Hydroxy-2-succinylcyclohexa-2,4-diene-1-carboxylate (R04031, EC 4.2.1.113). Catalysed by o-succinylbenzoate synthase: HSBAA_59500.
Step 5: 2-Succinylbenzoate => 2-Succinylbenzoyl-CoA. Reaction R04030. No gene is listed for this step.
Step 6: 2-Succinylbenzoyl-CoA => 1,4-Dihydroxy-2-naphthoyl-CoA. 2-Succinylbenzoyl-CoA <=> 1,4-Dihydroxy-2-naphthoyl-CoA + H2O (R07263, EC 4.1.3.36). Catalysed by naphthoate synthase: menB (HSBAA_59510).
Step 7: 1,4-Dihydroxy-2-naphthoyl-CoA => 1,4-Dihydroxy-2-naphthoate. Reaction R07262. No gene is listed for this step.
Step 8: 1,4-Dihydroxy-2-naphthoate + all-trans-Polyprenyl diphosphate => Demethylmenaquinol. all-trans-Polyprenyl diphosphate + 1,4-Dihydroxy-2-naphthoate <=> Demethylmenaquinol + Diphosphate + CO2 (R10757, EC 2.5.1.74). Catalysed by 1,4-dihydroxy-2-naphthoate polyprenyltransferase: HSBAA_59630.
Step 9: Demethylmenaquinol => Menaquinol. Demethylmenaquinol + S-Adenosyl-L-methionine <=> Menaquinol + S-Adenosyl-L-homocysteine (R09736, EC 2.1.1.163). Catalysed by demethylmenaquinone methyltransferase / 2-methoxy-6-polyprenyl-1,4-benzoquinol methylase: ubiE (HSBAA_53480).
